Pathway: Pyrimidine metabolism - Salmonella enterica subsp. enterica serovar Tennessee
KEGG pathway senc00240
Organism: Salmonella enterica subsp. enterica serovar Tennessee (Prokaryotes > Bacteria > Enterobacteria > Salmonella)
The steps and any description are KEGG's general ones. This genome's genes are matched to them by orthology.
Class: Metabolism > Nucleotide metabolism

De novo pyrimidine biosynthesis, glutamine (+ PRPP) => UMP (module M00051, complete in this genome):
(1) L-Glutamine => Carbamoyl phosphate. 2 ATP + L-Glutamine + HCO3- + H2O <=> 2 ADP + Orthophosphate + L-Glutamate + Carbamoyl phosphate (R00575, EC 6.3.5.5). Catalysed by carbamoyl-phosphate synthase large subunit: carB (SEET0819_07225); carbamoyl-phosphate synthase small subunit: SEET0819_07220.
(2) Carbamoyl phosphate => N-Carbamoyl-L-aspartate. Carbamoyl phosphate + L-Aspartate <=> Orthophosphate + N-Carbamoyl-L-aspartate (R01397, EC 2.1.3.2). Catalysed by aspartate carbamoyltransferase catalytic subunit: SEET0819_06170; aspartate carbamoyltransferase regulatory subunit: SEET0819_06165.
(3) N-Carbamoyl-L-aspartate <=> (S)-Dihydroorotate. (S)-Dihydroorotate + H2O <=> N-Carbamoyl-L-aspartate (R01993, EC 3.5.2.3). Catalysed by dihydroorotase: SEET0819_06095, SEET0819_12460.
(4) (S)-Dihydroorotate <=> Orotate. (S)-Dihydroorotate + Quinone <=> Orotate + Hydroquinone (R01868, EC 1.3.5.2). Catalysed by dihydroorotate dehydrogenase: SEET0819_11945.
(5) Orotate + 5-Phospho-alpha-D-ribose 1-diphosphate <=> Orotidine 5'-phosphate. Orotidine 5'-phosphate + Diphosphate <=> Orotate + 5-Phospho-alpha-D-ribose 1-diphosphate (R01870, EC 2.4.2.10). Catalysed by orotate phosphoribosyltransferase: pyrE (SEET0819_02425).
(6) Orotidine 5'-phosphate => UMP. Orotidine 5'-phosphate <=> UMP + CO2 (R00965, EC 4.1.1.23). Catalysed by orotidine-5'-phosphate decarboxylase: SEET0819_15270.

Pyrimidine deoxyribonucleotide biosynthesis, UDP => dTTP (module M00938, complete in this genome):
(1) UDP => dUDP. dUDP + Thioredoxin disulfide + H2O <=> Thioredoxin + UDP (R02018, EC 1.17.4.1). Catalysed by ribonucleoside-diphosphate reductase alpha chain: SEET0819_18475, SEET0819_20850; ribonucleoside-diphosphate reductase beta chain: SEET0819_18480, SEET0819_20855.
(2) dUDP <=> dUTP. ATP + dUDP <=> ADP + dUTP (R02331, EC 2.7.4.6). Catalysed by nucleoside-diphosphate kinase: SEET0819_20080.
(3) dUTP => dUMP. dUTP + H2O <=> dUMP + Diphosphate (R02100, EC 3.6.1.23). Catalysed by dUTP diphosphatase: SEET0819_02415.
(4) dUMP => dTMP. dUMP + 5,10-Methylenetetrahydrofolate <=> Dihydrofolate + dTMP (R02101, EC 2.1.1.45). Catalysed by thymidylate synthase: SEET0819_21875.
(5) dTMP => dTDP. ATP + dTMP <=> ADP + dTDP (R02094, EC 2.7.4.9). Catalysed by dTMP kinase: SEET0819_12645.
(6) dTDP <=> dTTP. ATP + dTDP <=> ADP + dTTP (R02093, EC 2.7.4.6). Catalysed by nucleoside-diphosphate kinase: SEET0819_20080.

Pyrimidine ribonucleotide biosynthesis, UMP => UDP/UTP,CDP/CTP (module M00052, complete in this genome):
(1) UMP <=> UDP. ATP + UMP <=> ADP + UDP (R00158, EC 2.7.4.22). Catalysed by uridylate kinase: SEET0819_08020.
(2) UDP <=> UTP. ATP + UDP <=> ADP + UTP (R00156, EC 2.7.4.6). Catalysed by nucleoside-diphosphate kinase: SEET0819_20080.
(3) UTP => CTP. ATP + UTP + Ammonia <=> ADP + Orthophosphate + CTP (R00571, EC 6.3.4.2). Catalysed by CTP synthase: pyrG (SEET0819_21600). Alternatively: ATP + UTP + L-Glutamine + H2O <=> ADP + Orthophosphate + CTP + L-Glutamate (R00573, EC 6.3.4.2). Catalysed by CTP synthase: pyrG.
(4) CTP <=> CDP. ATP + CDP <=> ADP + CTP (R00570, EC 2.7.4.6). Catalysed by nucleoside-diphosphate kinase: SEET0819_20080.

Deoxyribonucleotide biosynthesis, ADP/GDP/CDP/UDP => dATP/dGTP/dCTP/dUTP (module M00053, complete in this genome):
(1) ADP => dADP. dADP + Thioredoxin disulfide + H2O <=> Thioredoxin + ADP (R02017, EC 1.17.4.1). Catalysed by ribonucleoside-diphosphate reductase alpha chain: SEET0819_18475, SEET0819_20850; ribonucleoside-diphosphate reductase beta chain: SEET0819_18480, SEET0819_20855.
(2) dADP => dATP. ATP + dADP <=> ADP + dATP (R01137, EC 2.7.4.6). Catalysed by nucleoside-diphosphate kinase: SEET0819_20080.
(3) New starting compound: GDP => dGDP. dGDP + Thioredoxin disulfide + H2O <=> GDP + Thioredoxin (R02019, EC 1.17.4.1). Catalysed by ribonucleoside-diphosphate reductase alpha chain: SEET0819_18475, SEET0819_20850; ribonucleoside-diphosphate reductase beta chain: SEET0819_18480, SEET0819_20855.
(4) dGDP => dGTP. ATP + dGDP <=> ADP + dGTP (R01857, EC 2.7.4.6). Catalysed by nucleoside-diphosphate kinase: SEET0819_20080.
(5) New starting compound: CDP => dCDP. dCDP + Thioredoxin disulfide + H2O <=> Thioredoxin + CDP (R02024, EC 1.17.4.1). Catalysed by ribonucleoside-diphosphate reductase alpha chain: SEET0819_18475, SEET0819_20850; ribonucleoside-diphosphate reductase beta chain: SEET0819_18480, SEET0819_20855.
(6) dCDP <=> dCTP. ATP + dCDP <=> ADP + dCTP (R02326, EC 2.7.4.6). Catalysed by nucleoside-diphosphate kinase: SEET0819_20080.
(7) New starting compound: UDP => dUDP. Reaction R02018 (SEET0819_18475, SEET0819_20850, SEET0819_18480, SEET0819_20855), as in step 1 of module M00938.
(8) dUDP <=> dUTP. Reaction R02331 (SEET0819_20080), as in step 2 of module M00938.

Further reactions:
Uracil <=> 5,6-Dihydrouracil. 5,6-Dihydrouracil + NAD+ <=> Uracil + NADH + H+ (R00977, EC 1.3.1.1). Catalysed by dihydropyrimidine dehydrogenase (NAD+) subunit PreT: SEET0819_18105; dihydropyrimidine dehydrogenase (NAD+) subunit PreA: SEET0819_18110.
Thymine <=> (R)-5,6-Dihydrothymine. (R)-5,6-Dihydrothymine + NAD+ <=> Thymine + NADH + H+ (R11026, EC 1.3.1.1). Catalysed by dihydropyrimidine dehydrogenase (NAD+) subunit PreT: SEET0819_18105; dihydropyrimidine dehydrogenase (NAD+) subunit PreA: SEET0819_18110.
3-Oxopropanoate => 3-Hydroxypropanoate. 3-Hydroxypropanoate + NADP+ <=> 3-Oxopropanoate + NADPH + H+ (R09289, EC 1.1.1.-). Catalysed by 3-hydroxy acid dehydrogenase / malonic semialdehyde reductase: SEET0819_14220.
Uracil => UMP. UMP + Diphosphate <=> Uracil + 5-Phospho-alpha-D-ribose 1-diphosphate (R00966, EC 2.4.2.9). Catalysed by uracil phosphoribosyltransferase: upp (SEET0819_19950).
UMP => Uridine. UMP + H2O <=> Uridine + Orthophosphate (R00963, EC 3.1.3.5, 3.1.3.-). Catalysed by 5'-nucleotidase: SEET0819_10375; 5'/3'-nucleotidase: surE (SEET0819_21470); pyrimidine 5'-nucleotidase: SEET0819_06705; 5'-nucleotidase / UDP-sugar diphosphatase: ushA (SEET0819_09425).
Uridine => UMP. ATP + Uridine <=> ADP + UMP (R00964, EC 2.7.1.48). Catalysed by uridine kinase: SEET0819_17705.
UMP => Uracil. UMP + H2O <=> Uracil + D-Ribose 5-phosphate (R12955, EC 3.2.2.10). Catalysed by pyrimidine/purine-5'-nucleotide nucleosidase: SEET0819_21710.
Uridine => UMP. UTP + Uridine <=> UDP + UMP (R00967). Catalysed by uridine kinase: SEET0819_17705.
Uridine => UMP. GTP + Uridine <=> GDP + UMP (R00968, EC 2.7.1.48). Catalysed by uridine kinase: SEET0819_17705.
Uridine => UMP. ITP + Uridine <=> IDP + UMP (R00970). Catalysed by uridine kinase: SEET0819_17705.
Uridine => Uracil. Uridine + H2O <=> Uracil + D-Ribose (R01080, EC 3.2.2.3, 3.2.2.8). Catalysed by pyrimidine-specific ribonucleoside hydrolase: rihA (SEET0819_10275); non-specific riboncleoside hydrolase: SEET0819_07150.
Uridine <=> Uracil. Uridine + Orthophosphate <=> Uracil + alpha-D-Ribose 1-phosphate (R01876, EC 2.4.2.2, 2.4.2.3). Catalysed by uridine phosphorylase: SEET0819_03405, SEET0819_03680; purine/pyrimidine-nucleoside phosphorylase: SEET0819_08915.
Uridine => UMP. dGTP + Uridine <=> dGDP + UMP (R01880). Catalysed by uridine kinase: SEET0819_17705.
Uridine => UMP. dTTP + Uridine <=> dTDP + UMP (R02097). Catalysed by uridine kinase: SEET0819_17705.
Uridine => UMP. dCTP + Uridine <=> dCDP + UMP (R02327). Catalysed by uridine kinase: SEET0819_17705.
Uridine => UMP. dUTP + Uridine <=> dUDP + UMP (R02332). Catalysed by uridine kinase: SEET0819_17705.
dUMP => dUDP. ATP + dUMP <=> ADP + dUDP (R02098, EC 2.7.4.9). Catalysed by dTMP kinase: SEET0819_12645.
dUMP => Deoxyuridine. dUMP + H2O <=> Deoxyuridine + Orthophosphate (R02102, EC 3.1.3.5, 3.1.3.89, 3.1.3.-). Catalysed by 5'-nucleotidase: SEET0819_10375; 5'/3'-nucleotidase: surE; 5'-deoxynucleotidase: SEET0819_18750; pyrimidine 5'-nucleotidase: SEET0819_06705; 5'-nucleotidase / UDP-sugar diphosphatase: ushA.
Deoxyuridine => dUMP. ATP + Deoxyuridine <=> ADP + dUMP (R02099, EC 2.7.1.21). Catalysed by thymidine kinase: SEET0819_15490.
Deoxyuridine <=> Uracil. Deoxyuridine + Orthophosphate <=> Uracil + 2-Deoxy-D-ribose 1-phosphate (R02484, EC 2.4.2.3, 2.4.2.4). Catalysed by uridine phosphorylase: SEET0819_03405, SEET0819_03680; thymidine phosphorylase: SEET0819_06750.
dTMP => Thymidine. dTMP + H2O <=> Thymidine + Orthophosphate (R01569, EC 3.1.3.5, 3.1.3.89, 3.1.3.-). Catalysed by 5'-nucleotidase: SEET0819_10375; 5'/3'-nucleotidase: surE; 5'-deoxynucleotidase: SEET0819_18750; pyrimidine 5'-nucleotidase: SEET0819_06705; 5'-nucleotidase / UDP-sugar diphosphatase: ushA.
Thymidine => dTMP. ATP + Thymidine <=> ADP + dTMP (R01567, EC 2.7.1.21). Catalysed by thymidine kinase: SEET0819_15490.
dTMP => Thymine. dTMP + H2O <=> Thymine + 2-Deoxy-D-ribose 1-phosphate (R12956, EC 3.2.2.10). Catalysed by pyrimidine/purine-5'-nucleotide nucleosidase: SEET0819_21710.
Thymidine <=> Thymine + 2-Deoxy-D-ribose 1-phosphate. Thymidine + Orthophosphate <=> Thymine + 2-Deoxy-D-ribose 1-phosphate (R01570, EC 2.4.2.2, 2.4.2.4). Catalysed by thymidine phosphorylase: SEET0819_06750; purine/pyrimidine-nucleoside phosphorylase: SEET0819_08915.
dTTP => dTMP. dTTP + H2O <=> dTMP + Diphosphate (R11323, EC 3.6.1.9, 3.6.1.-). Catalysed by nucleoside triphosphate diphosphatase: mazG (SEET0819_21605); nucleoside triphosphate pyrophosphatase: SEET0819_00460.
UTP => UMP. UTP + H2O <=> UMP + Diphosphate (R00662, EC 3.6.1.9, 3.6.1.-). Catalysed by nucleoside triphosphate diphosphatase: mazG; nucleoside triphosphate pyrophosphatase: SEET0819_00460; UTP pyrophosphatase: SEET0819_23115.
UTP => dUTP. UTP + Formate <=> dUTP + CO2 + H2O (R11635, EC 1.1.98.6). Catalysed by ribonucleoside-triphosphate reductase (formate): SEET0819_06130.
CTP => CMP. CTP + H2O <=> CMP + Diphosphate (R00515, EC 3.6.1.65, 3.6.1.9, 3.6.1.-). Catalysed by nucleoside triphosphate diphosphatase: mazG; nucleoside triphosphate pyrophosphatase: SEET0819_00460; (d)CTP diphosphatase: SEET0819_13155.
CMP => Cytosine. CMP + H2O <=> Cytosine + D-Ribose 5-phosphate (R00510, EC 3.2.2.10). Catalysed by pyrimidine/purine-5'-nucleotide nucleosidase: SEET0819_21710.
Cytosine => Uracil. Cytosine + H2O <=> Uracil + Ammonia (R00974, EC 3.5.4.1). Catalysed by cytosine/creatinine deaminase: SEET0819_00280.
Cytosine <=> Cytidine. Cytidine + Orthophosphate <=> Cytosine + alpha-D-Ribose 1-phosphate (R02296, EC 2.4.2.2). Catalysed by purine/pyrimidine-nucleoside phosphorylase: SEET0819_08915.
Cytidine => CMP. ATP + Cytidine <=> ADP + CMP (R00513, EC 2.7.1.48). Catalysed by uridine kinase: SEET0819_17705.
CMP => Cytidine. CMP + H2O <=> Cytidine + Orthophosphate (R00511, EC 3.1.3.5, 3.1.3.-). Catalysed by 5'-nucleotidase: SEET0819_10375; 5'/3'-nucleotidase: surE; pyrimidine 5'-nucleotidase: SEET0819_06705; 5'-nucleotidase / UDP-sugar diphosphatase: ushA.
Cytidine => CMP. UTP + Cytidine <=> UDP + CMP (R00516). Catalysed by uridine kinase: SEET0819_17705.
CMP <=> CDP. ATP + CMP <=> ADP + CDP (R00512, EC 2.7.4.25). Catalysed by CMP/dCMP kinase: cmk (SEET0819_11815).
dCTP => dCMP. dCTP + H2O <=> dCMP + Diphosphate (R01668, EC 3.6.1.65). Catalysed by (d)CTP diphosphatase: SEET0819_13155.
dCMP => Deoxycytidine. dCMP + H2O <=> Deoxycytidine + Orthophosphate (R01664, EC 3.1.3.5, 3.1.3.89, 3.1.3.-). Catalysed by 5'-nucleotidase: SEET0819_10375; 5'/3'-nucleotidase: surE; 5'-deoxynucleotidase: SEET0819_18750; pyrimidine 5'-nucleotidase: SEET0819_06705; 5'-nucleotidase / UDP-sugar diphosphatase: ushA.
dCMP <=> dCDP. ATP + dCMP <=> ADP + dCDP (R01665, EC 2.7.4.25). Catalysed by CMP/dCMP kinase: cmk.
2'-Deoxy-5-hydroxymethylcytidine-5'-diphosphate => 2'-Deoxy-5-hydroxymethylcytidine-5'-triphosphate. 2'-Deoxy-5-hydroxymethylcytidine-5'-diphosphate + ATP <=> 2'-Deoxy-5-hydroxymethylcytidine-5'-triphosphate + ADP (R00139, EC 2.7.4.6). Catalysed by nucleoside-diphosphate kinase: SEET0819_20080.
Deoxycytidine => Deoxyuridine. Deoxycytidine + H2O <=> Deoxyuridine + Ammonia (R02485, EC 3.5.4.5). Catalysed by cytidine deaminase: SEET0819_18090.
dCTP => dUTP. dCTP + H2O <=> dUTP + Ammonia (R02325, EC 3.5.4.13). Catalysed by dCTP deaminase: SEET0819_17700.
Cytidine => CMP. GTP + Cytidine <=> GDP + CMP (R00517, EC 2.7.1.48). Catalysed by uridine kinase: SEET0819_17705.
Cytidine => CMP. dATP + Cytidine <=> dADP + CMP (R01548). Catalysed by uridine kinase: SEET0819_17705.
Cytidine => Uridine. Cytidine + H2O <=> Uridine + Ammonia (R01878, EC 3.5.4.5). Catalysed by cytidine deaminase: SEET0819_18090.
Cytidine => CMP. dGTP + Cytidine <=> dGDP + CMP (R02091). Catalysed by uridine kinase: SEET0819_17705.
Cytidine => Cytosine. Cytidine + H2O <=> Cytosine + D-Ribose (R02137, EC 3.2.2.8). Catalysed by pyrimidine-specific ribonucleoside hydrolase: rihA; non-specific riboncleoside hydrolase: SEET0819_07150.
Cytidine => CMP. dCTP + Cytidine <=> dCDP + CMP (R02371). Catalysed by uridine kinase: SEET0819_17705.
Cytidine => CMP. dUTP + Cytidine <=> dUDP + CMP (R02372). Catalysed by uridine kinase: SEET0819_17705.
CTP => dCTP. CTP + Formate <=> dCTP + CO2 + H2O (R11636, EC 1.1.98.6). Catalysed by ribonucleoside-triphosphate reductase (formate): SEET0819_06130.
5-Methylcytosine => Thymine. 5-Methylcytosine + H2O <=> Thymine + Ammonia (R01411, EC 3.5.4.1). Catalysed by cytosine/creatinine deaminase: SEET0819_00280.
2',3'-Cyclic UMP => 3'-UMP. 2',3'-Cyclic UMP + H2O <=> 3'-UMP (R03538, EC 3.1.4.16). Catalysed by 2',3'-cyclic-nucleotide 2'-phosphodiesterase / 3'-nucleotidase: cpdB (SEET0819_05885).
3'-UMP => Uridine. 3'-UMP + H2O <=> Uridine + Orthophosphate (R01877, EC 3.1.3.6). Catalysed by 2',3'-cyclic-nucleotide 2'-phosphodiesterase / 3'-nucleotidase: cpdB; 5'/3'-nucleotidase: surE.
2',3'-Cyclic CMP => 3'-CMP. 2',3'-Cyclic CMP + H2O <=> 3'-CMP (R03929, EC 3.1.4.16). Catalysed by 2',3'-cyclic-nucleotide 2'-phosphodiesterase / 3'-nucleotidase: cpdB.
3'-CMP => Cytidine. 3'-CMP + H2O <=> Cytidine + Orthophosphate (R02370, EC 3.1.3.6). Catalysed by 2',3'-cyclic-nucleotide 2'-phosphodiesterase / 3'-nucleotidase: cpdB; 5'/3'-nucleotidase: surE.

Modules complete in this genome:
De novo pyrimidine biosynthesis, glutamine (+ PRPP) => UMP (M00051)
Pyrimidine ribonucleotide biosynthesis, UMP => UDP/UTP,CDP/CTP (M00052)
Deoxyribonucleotide biosynthesis, ADP/GDP/CDP/UDP => dATP/dGTP/dCTP/dUTP (M00053)
Pyrimidine deoxyribonucleotide biosynthesis, UDP => dTTP (M00938)
